Purine catabolism in Escherichia coli P0302308 10
Subsystem of AGORA2 Escherichia coli P0302308 10, a genome-scale metabolic model of Escherichia coli P0302308 10, version 2.01. It holds 15 reactions and 16 genes.

reaction | equation | compartment | EC | gene rule | PMID
5AIZCDC: 5aizc decarboxylase | 5-amino-1-(5-phospho-D-ribosyl)imidazole-4-carboxylate + H+ => 5-amino-1-(5-phospho-D-ribosyl)imidazole + CO2 | cytosol | 4.1.1.21 | (ECP030230810_RS21440 and ECP030230810_RS21445) or ECP030230810_RS21445 or ECP030230810_RS21440 | -
ADA: Adenosine Deaminase | Adenosine + H2O + H+ => Inosine + Ammonium | cytosol | 3.5.4.4 | ECP030230810_RS15945 | -
PUNP5: Purine-Nucleoside Phosphorylase (Inosine) | Inosine + phosphate <=> Hypoxanthine + alpha-D-Ribose 1-phosphate | cytosol | 2.4.2.1, 2.4.2.15 | ECP030230810_RS01705 | -
PUNP6: Purine-Nucleoside Phosphorylase (Deoxyinosine) | Deoxyinosine + phosphate <=> 2-Deoxy-D-ribose 1-phosphate + Hypoxanthine | cytosol | 2.4.2.1, 2.4.2.4 | ECP030230810_RS01705 | -
PUNP2: Purine-Nucleoside Phosphorylase (Deoxyadenosine) | 2-deoxyadenosine + phosphate <=> 2-Deoxy-D-ribose 1-phosphate + Adenine | cytosol | 2.4.2.1 | ECP030230810_RS01705 | -
PUNP4: Purine-Nucleoside Phosphorylase (Deoxyguanosine) | Deoxyguanosine + phosphate <=> 2-Deoxy-D-ribose 1-phosphate + Guanine | cytosol | 2.4.2.1, 2.4.2.4 | ECP030230810_RS01705 | -
GUAD: Guanine Deaminase | Guanine + H2O + H+ => Ammonium + Xanthine | cytosol | 3.5.4.3 | ECP030230810_RS09680 | -
XPPTr: Xanthine phosphoribosyltransferase, reversible | Diphosphate + Xanthosine 5-phosphate <=> 5-Phospho-alpha-D-ribose 1-diphosphate + Xanthine | cytosol | 2.4.2.22, 2.4.2.8 | ECP030230810_RS23565 or ECP030230810_RS22920 | -
r0502: Xanthine:NAD+ Oxidoreductase | H2O + NAD+ + Xanthine => H+ + NADH + Urate | cytosol | 1.17.1.4 | ECP030230810_RS22585 or (ECP030230810_RS09765 and ECP030230810_RS09755 and ECP030230810_RS09760) | -
PUNP3: Purine-Nucleoside Phosphorylase (Guanosine) | Guanosine + phosphate <=> Guanine + alpha-D-Ribose 1-phosphate | cytosol | 2.4.2.1, 2.4.2.15 | ECP030230810_RS01705 | -
ADNUC: adenosine hydrolase | Adenosine + H2O => Adenine + D-ribose | cytosol | 3.2.2.8 | ECP030230810_RS24095 or ECP030230810_RS13300 | -
ALLTN: allantoinase | Allantoin + H2O => allantoate + H+ | cytosol | 3.5.2.5 | ECP030230810_RS21495 | -
NTD11: 5-Nucleotidase (IMP) | H2O + IMP => Inosine + phosphate | cytosol | 3.1.3.5, 3.1.3.99 | ECP030230810_RS21640 | -
URDGLYCD: ureidoglycolate dehydrogenase | NAD+ + (-)-Ureidoglycolate => H+ + NADH + Oxalureate | cytosol | 1.1.1.154 | ECP030230810_RS21470 | -
URDGLYCR: (S)-urdglyc[c]:nad[c]P+ oxidoreductase | NADP+ + (-)-Ureidoglycolate <=> H+ + NADPH + Oxalureate | cytosol | 1.1.1.154 | ECP030230810_RS21470 | -

Genes: ECP030230810_RS21440, ECP030230810_RS21445, ECP030230810_RS15945, ECP030230810_RS24095, ECP030230810_RS13300, ECP030230810_RS21495, ECP030230810_RS09680, ECP030230810_RS21640, ECP030230810_RS01705, ECP030230810_RS21470, ECP030230810_RS23565, ECP030230810_RS22920, ECP030230810_RS22585, ECP030230810_RS09765, ECP030230810_RS09755, ECP030230810_RS09760